gondoate biosynthesis (anaerobic) in an organism or community that the file does not name
Subsystem of Rectum.out.p_ctg.gfa.seq.fa.len.linear.fa.bin.1402 (ParkinsonLab/ChickenGIT_modeling), a genome-scale metabolic model of an organism or community that the file does not name. It holds 45 reactions and 5 genes.

- H+ + NADH + (2E)-Dodecenoyl-[acp] → NAD + Dodecanoyl-ACP in the cytosol. Dodecanoyl-[acyl-carrier protein]:malonyl-CoA C-acyltransferase(decarboxylating, oxoacyl- and enoyl-reducing) (EC 2.3.1.85, 2.3.1.86), encoded by Rectum_out_p_ctg_gfa_seq_fa_len_linear_f_260215_261771 or Rectum_out_p_ctg_gfa_seq_fa_len_linear_f_392210_392872 or Rectum_out_p_ctg_gfa_seq_fa_len_linear_f_398479_399243 or Rectum_out_p_ctg_gfa_seq_fa_len_linear_f_922679_921306.
- H+ + Dodecanoyl-ACP + Malonyl-acyl-carrierprotein- → CO2 + 3-oxotetradecanoyl-acp + ACP in the cytosol. dodecanoyl-[acyl-carrier-protein]:malonyl-[acyl-carrier-protein] C-acyltransferase (decarboxylating) (EC 2.3.1.179, 2.3.1.41), encoded by Rectum_out_p_ctg_gfa_seq_fa_len_linear_f_260215_261771 or Rectum_out_p_ctg_gfa_seq_fa_len_linear_f_392210_392872 or Rectum_out_p_ctg_gfa_seq_fa_len_linear_f_392912_394147 or Rectum_out_p_ctg_gfa_seq_fa_len_linear_f_922679_921306.
- (R)-3-Hydroxybutanoyl-[acyl-carrier protein] → H2O + But-2-enoyl-[acyl-carrier protein] in the cytosol. (3R)-3-Hydroxybutanoyl-[acyl-carrier-protein] hydro-lyase (EC 4.2.1.59, 4.2.1.58, 4.2.1.60, 4.2.1.61), no gene assigned.
- H+ + NADH + But-2-enoyl-[acyl-carrier protein] → NAD + Butyryl-ACP in the cytosol. Butyryl-[acyl-carrier protein]:malonyl-CoA C-acyltransferase(decarboxylating, oxoacyl- and enoyl-reducing) (EC 2.3.1.85, 2.3.1.86), encoded by Rectum_out_p_ctg_gfa_seq_fa_len_linear_f_260215_261771 or Rectum_out_p_ctg_gfa_seq_fa_len_linear_f_392210_392872 or Rectum_out_p_ctg_gfa_seq_fa_len_linear_f_398479_399243 or Rectum_out_p_ctg_gfa_seq_fa_len_linear_f_922679_921306.
- H+ + Butyryl-ACP + Malonyl-acyl-carrierprotein- → CO2 + 3-Oxohexanoyl-[acp] + ACP in the cytosol. butyryl-[acyl-carrier protein]:malonyl-[acyl-carrier-protein] C-acyltransferase (decarboxylating) (EC 2.3.1.179, 2.3.1.41), encoded by Rectum_out_p_ctg_gfa_seq_fa_len_linear_f_260215_261771 or Rectum_out_p_ctg_gfa_seq_fa_len_linear_f_392210_392872 or Rectum_out_p_ctg_gfa_seq_fa_len_linear_f_392912_394147 or Rectum_out_p_ctg_gfa_seq_fa_len_linear_f_922679_921306.
- (R)-3-Hydroxyacyl-[acyl-carrier protein] ⇌ H2O + But-2-enoyl-[acyl-carrier protein] in the cytosol. 3-hydroxyacyl-[acyl-carrier-protein] dehydratase (n-C4:0) (EC 4.2.1.59, 4.2.1.58, 4.2.1.60, 4.2.1.61), no gene assigned.
- D-3-Hydroxyhexanoyl-[acp] ⇌ H2O + (2E)-Hexenoyl-[acp] in the cytosol. (3R)-3-Hydroxybutanoyl-[acyl-carrier-protein] hydro-lyase (EC 2.3.1.85, 2.3.1.86), encoded by Rectum_out_p_ctg_gfa_seq_fa_len_linear_f_260215_261771 or Rectum_out_p_ctg_gfa_seq_fa_len_linear_f_392210_392872 or Rectum_out_p_ctg_gfa_seq_fa_len_linear_f_922679_921306.
- H+ + NADH + (2E)-Hexenoyl-[acp] → NAD + Hexanoyl-ACP in the cytosol. Hexanoyl-[acyl-carrier protein]:malonyl-CoA C-acyltransferase(decarboxylating, oxoacyl- and enoyl-reducing) (EC 2.3.1.85, 2.3.1.86), encoded by Rectum_out_p_ctg_gfa_seq_fa_len_linear_f_260215_261771 or Rectum_out_p_ctg_gfa_seq_fa_len_linear_f_392210_392872 or Rectum_out_p_ctg_gfa_seq_fa_len_linear_f_398479_399243 or Rectum_out_p_ctg_gfa_seq_fa_len_linear_f_922679_921306.
- H+ + Hexanoyl-ACP + Malonyl-acyl-carrierprotein- → CO2 + 3-oxooctanoyl-acp + ACP in the cytosol. hexanoyl-[acyl-carrier protein]:malonyl-[acyl-carrier-protein] C-acyltransferase (decarboxylating) (EC 2.3.1.179, 2.3.1.41), encoded by Rectum_out_p_ctg_gfa_seq_fa_len_linear_f_260215_261771 or Rectum_out_p_ctg_gfa_seq_fa_len_linear_f_392210_392872 or Rectum_out_p_ctg_gfa_seq_fa_len_linear_f_392912_394147 or Rectum_out_p_ctg_gfa_seq_fa_len_linear_f_922679_921306.
- R-3-hydroxypalmitoyl-acyl-carrierprotein- ⇌ H2O + (2E)-Hexadecenoyl-[acp] in the cytosol. (3R)-3-Hydroxypalmitoyl-[acyl-carrier-protein] hydro-lyase (EC 2.3.1.85, 2.3.1.86), encoded by Rectum_out_p_ctg_gfa_seq_fa_len_linear_f_260215_261771 or Rectum_out_p_ctg_gfa_seq_fa_len_linear_f_392210_392872 or Rectum_out_p_ctg_gfa_seq_fa_len_linear_f_922679_921306.
- H+ + NADH + (2E)-Hexadecenoyl-[acp] → NAD + hexadecanoyl-acp in the cytosol. Hexadecanoyl-[acyl-carrier protein]:malonyl-CoA C-acyltransferase(decarboxylating, oxoacyl- and enoyl-reducing) (EC 2.3.1.85, 2.3.1.86), encoded by Rectum_out_p_ctg_gfa_seq_fa_len_linear_f_260215_261771 or Rectum_out_p_ctg_gfa_seq_fa_len_linear_f_392210_392872 or Rectum_out_p_ctg_gfa_seq_fa_len_linear_f_398479_399243 or Rectum_out_p_ctg_gfa_seq_fa_len_linear_f_922679_921306.
- H+ + NADH + (2E)-Hexadecenoyl-[acp] → NAD + Palmitoyl-ACP in the cytosol. trans hexadecenoyl-[acp] reductase (EC 1.3.1.9), encoded by Rectum_out_p_ctg_gfa_seq_fa_len_linear_f_398479_399243.
- H+ + Malonyl-acyl-carrierprotein- + Palmitoyl-ACP → CO2 + ACP + 3-Oxooctadecanoyl-[acyl-carrier protein] in the cytosol. 3-oxoacyl-[acyl-carrier-protein] synthase (n-C18:0) (EC 2.3.1.179, 2.3.1.41), encoded by Rectum_out_p_ctg_gfa_seq_fa_len_linear_f_392912_394147.
- (R)-3-Hydroxydecanoyl-[acyl-carrier protein] ⇌ H2O + (2E)-Decenoyl-[acp] in the cytosol. (3R)-3-Hydroxybutanoyl-[acyl-carrier-protein] hydro-lyase (EC 2.3.1.85, 2.3.1.86), encoded by Rectum_out_p_ctg_gfa_seq_fa_len_linear_f_260215_261771 or Rectum_out_p_ctg_gfa_seq_fa_len_linear_f_392210_392872 or Rectum_out_p_ctg_gfa_seq_fa_len_linear_f_922679_921306.
- H+ + NADH + (2E)-Decenoyl-[acp] → NAD + Decanoyl-ACP in the cytosol. Decanoyl-[acyl-carrier protein]:malonyl-CoA C-acyltransferase(decarboxylating, oxoacyl- and enoyl-reducing) (EC 2.3.1.85, 2.3.1.86), encoded by Rectum_out_p_ctg_gfa_seq_fa_len_linear_f_260215_261771 or Rectum_out_p_ctg_gfa_seq_fa_len_linear_f_392210_392872 or Rectum_out_p_ctg_gfa_seq_fa_len_linear_f_398479_399243 or Rectum_out_p_ctg_gfa_seq_fa_len_linear_f_922679_921306.
- H+ + Decanoyl-ACP + Malonyl-acyl-carrierprotein- → CO2 + 3-oxododecanoyl-acp + ACP in the cytosol. Decanoyl-[acyl-carrier protein]:malonyl-[acyl-carrier-protein] C-acyltransferase (decarboxylating) (EC 2.3.1.179, 2.3.1.41), encoded by Rectum_out_p_ctg_gfa_seq_fa_len_linear_f_260215_261771 or Rectum_out_p_ctg_gfa_seq_fa_len_linear_f_392210_392872 or Rectum_out_p_ctg_gfa_seq_fa_len_linear_f_392912_394147 or Rectum_out_p_ctg_gfa_seq_fa_len_linear_f_922679_921306.
- (R)-3-Hydroxyoctanoyl-[acyl-carrier protein] → H2O + (2E)-Octenoyl-[acp] in the cytosol. (3R)-3-Hydroxybutanoyl-[acyl-carrier-protein] hydro-lyase (EC 2.3.1.85, 2.3.1.86), encoded by Rectum_out_p_ctg_gfa_seq_fa_len_linear_f_260215_261771 or Rectum_out_p_ctg_gfa_seq_fa_len_linear_f_392210_392872 or Rectum_out_p_ctg_gfa_seq_fa_len_linear_f_922679_921306.
- H+ + NADH + (2E)-Octenoyl-[acp] → NAD + Octanoyl-ACP in the cytosol. Octanoyl-[acyl-carrier protein]:malonyl-CoA C-acyltransferase(decarboxylating, oxoacyl- and enoyl-reducing) (EC 2.3.1.85, 2.3.1.86), encoded by Rectum_out_p_ctg_gfa_seq_fa_len_linear_f_260215_261771 or Rectum_out_p_ctg_gfa_seq_fa_len_linear_f_392210_392872 or Rectum_out_p_ctg_gfa_seq_fa_len_linear_f_398479_399243 or Rectum_out_p_ctg_gfa_seq_fa_len_linear_f_922679_921306.
- H+ + Octanoyl-ACP + Malonyl-acyl-carrierprotein- → CO2 + 3-oxodecanoyl-acp + ACP in the cytosol. Octanoyl-[acyl-carrier protein]:malonyl-[acyl-carrier-protein] C-acyltransferase (decarboxylating) (EC 2.3.1.179, 2.3.1.41), encoded by Rectum_out_p_ctg_gfa_seq_fa_len_linear_f_260215_261771 or Rectum_out_p_ctg_gfa_seq_fa_len_linear_f_392210_392872 or Rectum_out_p_ctg_gfa_seq_fa_len_linear_f_392912_394147 or Rectum_out_p_ctg_gfa_seq_fa_len_linear_f_922679_921306.
- HMA ⇌ H2O + (2E)-Tetradecenoyl-[acp] in the cytosol. (3R)-3-Hydroxypalmitoyl-[acyl-carrier-protein] hydro-lyase (EC 2.3.1.85, 2.3.1.86), encoded by Rectum_out_p_ctg_gfa_seq_fa_len_linear_f_260215_261771 or Rectum_out_p_ctg_gfa_seq_fa_len_linear_f_392210_392872 or Rectum_out_p_ctg_gfa_seq_fa_len_linear_f_922679_921306.
- H+ + NADH + (2E)-Tetradecenoyl-[acp] → NAD + Myristoyl-ACP in the cytosol. Tetradecanoyl-[acyl-carrier protein]:malonyl-CoA C-acyltransferase(decarboxylating, oxoacyl- and enoyl-reducing) (EC 2.3.1.85, 2.3.1.86), encoded by Rectum_out_p_ctg_gfa_seq_fa_len_linear_f_260215_261771 or Rectum_out_p_ctg_gfa_seq_fa_len_linear_f_392210_392872 or Rectum_out_p_ctg_gfa_seq_fa_len_linear_f_398479_399243 or Rectum_out_p_ctg_gfa_seq_fa_len_linear_f_922679_921306.
- H+ + Myristoyl-ACP + Malonyl-acyl-carrierprotein- → CO2 + 3-oxohexadecanoyl-acp + ACP in the cytosol. Tetradecanoyl-[acyl-carrier protein]:malonyl-[acyl-carrier-protein] C-acyltransferase (decarboxylating) (EC 2.3.1.179, 2.3.1.41), encoded by Rectum_out_p_ctg_gfa_seq_fa_len_linear_f_260215_261771 or Rectum_out_p_ctg_gfa_seq_fa_len_linear_f_392210_392872 or Rectum_out_p_ctg_gfa_seq_fa_len_linear_f_392912_394147 or Rectum_out_p_ctg_gfa_seq_fa_len_linear_f_922679_921306.
- H+ + NADH + trans-2,3-Dehydroacyl-[acyl-carrier protein] → NAD + Acyl-[acyl-carrier protein] in the cytosol. acyl-[acyl-carrier-protein]:NAD+ oxidoreductase (EC 1.3.1.9), encoded by Rectum_out_p_ctg_gfa_seq_fa_len_linear_f_398479_399243.
- R-3-hydroxypalmitoyl-acyl-carrierprotein- ⇌ H2O + 2-Hexadecenoyl-[acyl-carrier protein] in the cytosol. (3R)-3-Hydroxypalmitoyl-[acyl-carrier protein] hydro-lyase (EC 4.2.1.59, 4.2.1.58, 4.2.1.60, 4.2.1.61), no gene assigned.
- H+ + NADH + (2E)-Octadecenoyl-[acp] → NAD + Stearoyl-[acyl-carrier protein] in the cytosol. rxn07579 (EC 1.3.1.9), encoded by Rectum_out_p_ctg_gfa_seq_fa_len_linear_f_398479_399243.
- (R)-3-hydroxy-cis-dodec-5-enoyl-[acyl-carrier protein] → H2O + trans-3-cis-5-dodecenoyl-[acyl-carrier protein] in the cytosol. 3-hydroxyacyl-[acyl-carrier-protein] dehydratase (n-C12:1) (EC 4.2.1.59, 4.2.1.58, 4.2.1.60, 4.2.1.61), no gene assigned.
- H+ + NADH + trans-3-cis-5-dodecenoyl-[acyl-carrier protein] ⇌ NAD + cis-dodec-5-enoyl-[acyl-carrier protein] in the cytosol. enoyl-[acyl-carrier-protein] reductase (NADH) (n-C12:1) (EC 1.3.1.9), encoded by Rectum_out_p_ctg_gfa_seq_fa_len_linear_f_398479_399243.
- H+ + Malonyl-acyl-carrierprotein- + cis-dodec-5-enoyl-[acyl-carrier protein] → CO2 + ACP + 3-oxo-cis-myristol-7-eoyl-[acyl-carrier protein] in the cytosol. 3-oxoacyl-[acyl-carrier-protein] synthase (n-C14:1) (EC 2.3.1.179, 2.3.1.41), encoded by Rectum_out_p_ctg_gfa_seq_fa_len_linear_f_392912_394147.
- (R)-3-hydroxy-cis-myristol-7-eoyl-[acyl-carrier protein] → H2O + trans-3-cis-7-myristoleoyl-[acyl-carrier protein] in the cytosol. 3-hydroxyacyl-[acyl-carrier-protein] dehydratase (n-C14:1) (EC 4.2.1.59, 4.2.1.58, 4.2.1.60, 4.2.1.61), no gene assigned.
- H+ + NADH + trans-3-cis-7-myristoleoyl-[acyl-carrier protein] ⇌ NAD + Tetradecenoyl-ACP in the cytosol. enoyl-[acyl-carrier-protein] reductase (NADH) (n-C14:1) (EC 1.3.1.9), encoded by Rectum_out_p_ctg_gfa_seq_fa_len_linear_f_398479_399243.
- H+ + Malonyl-acyl-carrierprotein- + Tetradecenoyl-ACP → CO2 + ACP + 3-oxo-cis-palm-9-eoyl-[acyl-carrier protein] in the cytosol. 3-oxoacyl-[acyl-carrier-protein] synthase (n-C16:1) (EC 2.3.1.179, 2.3.1.41), encoded by Rectum_out_p_ctg_gfa_seq_fa_len_linear_f_392912_394147.
- (R)-3-hydroxy-cis-palm-9-eoyl-[acyl-carrier protein] → H2O + trans-3-cis-9-palmitoleoyl-[acyl-carrier protein] in the cytosol. 3-hydroxyacyl-[acyl-carrier-protein] dehydratase (n-C16:1) (EC 4.2.1.59, 4.2.1.58, 4.2.1.60, 4.2.1.61), no gene assigned.
- H+ + NADH + trans-3-cis-9-palmitoleoyl-[acyl-carrier protein] ⇌ NAD + Hexadecenoyl-ACP in the cytosol. enoyl-[acyl-carrier-protein] reductase (NADH) (n-C16:1) (EC 1.3.1.9), encoded by Rectum_out_p_ctg_gfa_seq_fa_len_linear_f_398479_399243.
- H+ + Malonyl-acyl-carrierprotein- + Hexadecenoyl-ACP → CO2 + ACP + 3-oxo-cis-vacc-11-enoyl-[acyl-carrier protein] in the cytosol. 3-oxoacyl-[acyl-carrier-protein] synthase (n-C18:1) (EC 2.3.1.179, 2.3.1.41), encoded by Rectum_out_p_ctg_gfa_seq_fa_len_linear_f_392912_394147.
- R-3-Hydroxyoctadecanoyl-acyl-carrierprotein- → H2O + trans-octadec-2-enoyl-[acyl-carrier protein] in the cytosol. 3-hydroxyacyl-[acyl-carrier-protein] dehydratase (n-C18:0) (EC 4.2.1.59, 4.2.1.58, 4.2.1.60, 4.2.1.61), no gene assigned.
- (R)-3-hydroxy-cis-vacc-11-enoyl-[acyl-carrier protein] → H2O + trans-3-cis-11-vacceoyl-[acyl-carrier protein] in the cytosol. 3-hydroxyacyl-[acyl-carrier-protein] dehydratase (n-C18:1) (EC 4.2.1.59, 4.2.1.58, 4.2.1.60, 4.2.1.61), no gene assigned.
- H+ + NADH + trans-3-cis-11-vacceoyl-[acyl-carrier protein] ⇌ NAD + Octadecenoyl-ACP in the cytosol. enoyl-[acyl-carrier-protein] reductase (NADH) (n-C18:1) (EC 1.3.1.9), encoded by Rectum_out_p_ctg_gfa_seq_fa_len_linear_f_398479_399243.
- H+ + Malonyl-acyl-carrierprotein- + cis-dec-3-enoyl-[acyl-carrier protein] → CO2 + ACP + 3-oxo-cis-dodec-5-enoyl-[acyl-carrier protein] in the cytosol. 3-oxoacyl-[acyl-carrier-protein] synthase (n-C12:1) (EC 2.3.1.179, 2.3.1.41), encoded by Rectum_out_p_ctg_gfa_seq_fa_len_linear_f_392912_394147.
- 12 H+ + 8 NADPH + 4 Malonyl-acyl-carrierprotein- + Iso-C6:0 ACP → 4 H2O + 4 CO2 + 8 NADP + 4 ACP + Iso-C14:0 ACP in the cytosol. b-ketoacyl synthetase (Iso-C14:0) (EC 2.3.1.179, 2.3.1.41), encoded by Rectum_out_p_ctg_gfa_seq_fa_len_linear_f_392912_394147.
- 12 H+ + 8 NADPH + 4 Malonyl-acyl-carrierprotein- + Iso-C7:0 ACP → 4 H2O + 4 CO2 + 8 NADP + 4 ACP + iso-C15:0 ACP in the cytosol. b-ketoacyl synthetase (Iso-C15:0) (EC 2.3.1.179, 2.3.1.41), encoded by Rectum_out_p_ctg_gfa_seq_fa_len_linear_f_392912_394147.
- 15 H+ + 10 NADPH + 5 Malonyl-acyl-carrierprotein- + Fatty Acid (n-C5:0 ACP) → 5 H2O + 5 CO2 + 10 NADP + 5 ACP + pentadecanoyl-ACP (n-C15:0ACP) in the cytosol. b-ketoacyl synthetase (C15:0) (EC 2.3.1.179, 2.3.1.41), encoded by Rectum_out_p_ctg_gfa_seq_fa_len_linear_f_392912_394147.
- 15 H+ + 10 NADPH + 5 Malonyl-acyl-carrierprotein- + Iso-C6:0 ACP → 5 H2O + 5 CO2 + 10 NADP + 5 ACP + Iso-C16:0 ACP in the cytosol. b-ketoacyl synthetase (Iso-C16:0) (EC 2.3.1.179, 2.3.1.41), encoded by Rectum_out_p_ctg_gfa_seq_fa_len_linear_f_392912_394147.
- 18 H+ + 12 NADPH + 6 Malonyl-acyl-carrierprotein- + Fatty Acid (n-C5:0 ACP) → 6 H2O + 6 CO2 + 12 NADP + 6 ACP + heptadecanoyl-ACP (n-C17:0ACP) in the cytosol. b-ketoacyl synthetase (C17:0) (EC 2.3.1.179, 2.3.1.41), encoded by Rectum_out_p_ctg_gfa_seq_fa_len_linear_f_392912_394147.
- H+ + Malonyl-acyl-carrierprotein- → CO2 + Acetyl-ACP in the cytosol. MALONYL-ACPDECARBOX-RXN (EC 2.3.1.179, 2.3.1.41), encoded by Rectum_out_p_ctg_gfa_seq_fa_len_linear_f_392912_394147.
- H+ + Malonyl-acyl-carrierprotein- + Acetyl-ACP → CO2 + Acetoacetyl-ACP + ACP in the cytosol. Acyl-[acyl-carrier-protein]:malonyl-[acyl-carrier-protein] C-acyltransferase (decarboxylating) (EC 2.3.1.179, 2.3.1.41), encoded by Rectum_out_p_ctg_gfa_seq_fa_len_linear_f_260215_261771 or Rectum_out_p_ctg_gfa_seq_fa_len_linear_f_392210_392872 or Rectum_out_p_ctg_gfa_seq_fa_len_linear_f_392912_394147 or Rectum_out_p_ctg_gfa_seq_fa_len_linear_f_922679_921306.